Pyrimidine metabolism in Lactobacillus johnsonii
Subsystem of Lactobacillus johnsonii strain UMNLJ50 (Tjmoutinho/Lactobacillus), a genome-scale metabolic model of Lactobacillus johnsonii. It holds 36 reactions and 37 genes.
The model file names no subsystems; reactions are grouped by the subsystem or pathway that their identifiers have in BiGG, VMH, KEGG or MetaCyc, so a group may be only a fragment of its pathway.

reaction | equation | compartment | EC | gene rule | PMID
ATP:CMP phosphotransferase | ATP + CMP + H+ <-> ADP + CDP | cytosol | 2.7.4.14, 2.7.4.25 | 33959_._339_._peg_._922 | -
2'-Deoxycytidine diphosphate:oxidized-thioredoxin 2'-oxidoreductase | CDP + trdrd -> H2O + dCDP + trdox | cytosol | 1.17.4.1 | 33959_._339_._peg_._1887 and 33959_._339_._peg_._1888 | -
ATP:dCMP phosphotransferase | ATP + H+ + dCMP <-> ADP + dCDP | cytosol | 2.7.4.14, 2.7.4.25 | 33959_._339_._peg_._922 | -
NADPH:oxidized-thioredoxin oxidoreductase | NADPH + H+ + trdox <-> NADP + trdrd | cytosol | 1.6.4.5, 1.8.1.9 | 33959_._339_._peg_._1683 or 33959_._339_._peg_._246 | -
2'-Deoxyuridine 5'-triphosphate:oxydized-thioredoxin 2'-oxidoreductase | CTP + trdrd -> H2O + dCTP + trdox | cytosol | 1.17.4.2 | 33959_._339_._peg_._736 | -
2'-Deoxyuridine 5'-triphosphate:oxydized-thioredoxin 2'-oxidoreductase | UTP + trdrd -> H2O + dUTP + trdox | cytosol | 1.17.4.2 | 33959_._339_._peg_._736 | -
dUTP nucleotidohydrolase | H2O + dUTP -> PPi + 2 H+ + dUMP | cytosol | 3.6.1.19, 3.6.1.23 | 33959_._339_._peg_._392 | -
ATP:deoxyuridine 5'-phosphotransferase | ATP + Deoxyuridine <-> ADP + H+ + dUMP | cytosol | 2.7.1.21 | 33959_._339_._peg_._1451 | -
ATP:dUMP phosphotransferase | ATP + H+ + dUMP <-> ADP + dUDP | cytosol | 2.7.4.4, 2.7.4.9 | 33959_._339_._peg_._1199 | -
5,10-Methylenetetrahydrofolate:dUMP C-methyltransferase | 5-10-Methylenetetrahydrofolate + dUMP -> dTMP + Dihydrofolate | cytosol | 2.1.1.45 | 33959_._339_._peg_._1649 | -
ATP:thymidine 5'-phosphotransferase | ATP + Thymidine <-> ADP + H+ + dTMP | cytosol | 2.7.1.21 | 33959_._339_._peg_._1451 | -
ATP:dTMP phosphotransferase | ATP + H+ + dTMP <-> ADP + dTDP | cytosol | 2.7.4.12, 2.7.4.13, 2.7.4.9 | 33959_._339_._peg_._357 | -
2'-Deoxyuridine 5'-diphosphate:oxidized-thioredoxin 2'-oxidoreductase | UDP + trdrd -> H2O + dUDP + trdox | cytosol | 1.17.4.1 | 33959_._339_._peg_._1887 and 33959_._339_._peg_._1888 | -
dCMP aminohydrolase | H2O + H+ + dCMP -> NH3 + dUMP | cytosol | 3.5.4.12 | 33959_._339_._peg_._28 or 33959_._339_._peg_._933 | -
Orotidine-5'-phosphate:diphosphate phospho-alpha-D-ribosyl-transferase | PRPP + Orotate -> PPi + H+ + Orotidylic acid | cytosol | 2.4.2.10 | 33959_._339_._peg_._1129 | -
orotidine-5'-phosphate carboxy-lyase (UMP-forming) | H+ + Orotidylic acid -> CO2 + UMP | cytosol | 4.1.1.23 | 33959_._339_._peg_._1128 | -
GTP:uridine 5'-phosphotransferase | GTP + Uridine <-> GDP + H+ + UMP | cytosol | 2.7.1.48 | 33959_._339_._peg_._662 | -
ATP:UMP phosphotransferase | ATP + H+ + UMP <-> ADP + UDP | cytosol | 2.7.4.14, 2.7.4.22, 2.7.4.4 | 33959_._339_._peg_._440 or 33959_._339_._peg_._1199 | -
ATP:uridine 5'-phosphotransferase | ATP + Uridine <-> ADP + H+ + UMP | cytosol | 2.7.1.48 | 33959_._339_._peg_._662 | -
ITP:uridine 5'-phosphotransferase | ITP + Uridine <-> H+ + IDP + UMP | cytosol | 2.7.1.48 | 33959_._339_._peg_._662 | -
ITP:cytidine 5'-phosphotransferase | ITP + Cytidine <-> CMP + H+ + IDP | cytosol | 2.7.1.48 | 33959_._339_._peg_._922 | -
(S)-Dihydroorotate amidohydrolase | H2O + S-Dihydroorotate <-> H+ + N-Carbamoyl-L-aspartate | cytosol | 3.5.2.3 | 33959_._339_._peg_._1124 | -
GTP:cytidine 5'-phosphotransferase | GTP + Cytidine <-> GDP + CMP + H+ | cytosol | 2.7.1.-, 2.7.1.48 | 33959_._339_._peg_._662 | -
2',3'-Cyclic CMP 3'-nucleotidohydrolase | H2O + 2',3'-Cyclic CMP -> H+ + 3'-CMP | cytosol | 3.1.4.16 | 33959_._339_._peg_._936 | -
2',3'-Cyclic UMP 3'-nucleotidohydrolase | H2O + 2',3'-Cyclic UMP -> H+ + 3'-UMP | cytosol | 3.1.4.16 | 33959_._339_._peg_._936 | -
UTP:L-glutamine amido-ligase (ADP-forming) | H2O + ATP + L-Glutamine + UTP -> ADP + Phosphate + L-Glutamate + CTP + 2 H+ | cytosol | 6.3.4.2 | 33959_._339_._peg_._52 | -
UTP:ammonia ligase(ADP-forming) | ATP + NH3 + UTP <-> ADP + Phosphate + CTP + 2 H+ | cytosol | 6.3.4.2 | 33959_._339_._peg_._52 | -
hydrogen-carbonate:L-glutamine amido-ligase (ADP-forming, carbamate-phosphorylating) | H2O + 2 ATP + L-Glutamine + H2CO3 -> 2 ADP + Phosphate + L-Glutamate + 2 H+ + Carbamoylphosphate | cytosol | 6.3.5.5 | (33959_._339_._peg_._1122 or 33959_._339_._peg_._1721) and (33959_._339_._peg_._1123 or 33959_._339_._peg_._1722) | -
Carbamoyl-phosphate:L-aspartate carbamoyltransferase | L-Aspartate + Carbamoylphosphate -> Phosphate + H+ + N-Carbamoyl-L-aspartate | cytosol | 2.1.3.2 | 33959_._339_._peg_._1125 | -
ATP:cytidine 5'-phosphotransferase | ATP + Cytidine <-> ADP + CMP + H+ | cytosol | 2.7.1.-, 2.7.1.213, 2.7.1.48 | 33959_._339_._peg_._662 | -
UTP:cytidine 5'-phosphotransferase | UTP + Cytidine <-> UDP + CMP + H+ | cytosol | 2.7.1.48 | 33959_._339_._peg_._662 | -
Deoxycytidine aminohydrolase | H2O + H+ + Deoxycytidine -> NH3 + Deoxyuridine | cytosol | 3.5.4.14, 3.5.4.5 | 33959_._339_._peg_._1102 or 33959_._339_._peg_._1326 | -
Cytidine aminohydrolase | H2O + H+ + Cytidine -> NH3 + Uridine | cytosol | 3.5.4.5 | 33959_._339_._peg_._1102 or 33959_._339_._peg_._1326 | -
Uridine:phosphate alpha-D-ribosyltransferase | Phosphate + Uridine <-> Uracil + Ribose 1-phosphate | cytosol | 2.4.2.2, 2.4.2.3 | 33959_._339_._peg_._1096 or 33959_._339_._peg_._1097 or 33959_._339_._peg_._1099 or 33959_._339_._peg_._404 | -
uracil hydro-lyase (adding D-ribose 5-phosphate;pseudouridine-5'-phosphate-forming) | Uracil + ribose-5-phosphate -> H2O + Pseudouridine 5'-phosphate | cytosol | 3.2.-.-, 4.2.1.70 | 33959_._339_._peg_._1423 and 33959_._339_._peg_._1723 and 33959_._339_._peg_._925 | -
UMP:diphosphate phospho-alpha-D-ribosyltransferase | Uracil + PRPP -> PPi + H+ + UMP | cytosol | 2.4.2.9 | (33959_._339_._peg_._1121 or 33959_._339_._peg_._1126) and 33959_._339_._peg_._1447 | -